Megasphaera_elsdenii (ChildrenGutMicrobialGEMs): Glycerolipid metabolism
Organism: Megasphaera elsdenii
5 reactions.

- NAD + Glycerol ⇌ H+ + NADH + Glycerone in the cyrosol. Glycerol:NAD+ oxidoreductase (EC 1.1.1.6), no gene assigned.
- NAD + Glycerol ⇌ H+ + NADH + D-Glyceraldehyde in the cyrosol. Glycerol:NAD+ oxidoreductase (EC 1.1.1.-), no gene assigned.
- NAD + H2O + D-Glyceraldehyde → 2 H+ + NADH + Glycerate in the cyrosol. D-Glyceraldehyde:NAD+ oxidoreductase (EC 1.2.1.3), no gene assigned.
- NAD + 1,3-Propanediol ⇌ H+ + NADH + 3-Hydroxypropanal in the cyrosol. propane-1,3-diol:NAD+ 1-oxidoreductase (EC 1.1.1.202), no gene assigned.
- ATP + Glycerol ⇌ ADP + Glycerol-3-phosphate in the cyrosol. ATP:glycerol 3-phosphotransferase (EC 2.7.1.30), no gene assigned.